One subsystem of Gut microbiome atlas model msp_0033, a genome-scale metabolic model of Bacteroides fragilis 2 (metagenomic species pangenome msp_0033): 12 reactions.
The model file names no subsystems; reactions are grouped by the subsystem or pathway that their identifiers have in BiGG, VMH, KEGG or MetaCyc, so a group may be only a fragment of its pathway.

- NH3 + Doxifluridine -> H2O + H+ + 5'-Deoxy-5-fluorocytidine in the cytosol. 5'-deoxy-5-fluorocytidine aminohydrolase (EC 3.5.4.5), no gene assigned.
- H2O + 5-Fluorodihydrouracil -> H+ + 2-Fluoro-3-ureidopropionic acid in the cytosol. 5,6-dihydro-5-fluorouracil amidohydrolase (EC 3.5.2.2), no gene assigned.
- Ribose 1-phosphate + 5-FU <-> Phosphate + H+ + 5-Fluorouridine in the cytosol. 5-fluorouridine:phosphate alpha-D-ribosyltransferase (EC 2.4.2.3), no gene assigned.
- ATP + 5-Fluorouridine <-> ADP + 5-Fluorouridine monophosphate in the cytosol. ATP:5-fluorouridine 5'-phosphotransferase (EC 2.7.1.48), no gene assigned.
- PRPP + 5-FU -> PPi + 5-Fluorouridine monophosphate in the cytosol. 5-fluorouridine monophosphate:diphosphate (EC 2.4.2.10), no gene assigned.
- ATP + Floxuridine -> ADP + 5-Fluorodeoxyuridine monophosphate in the cytosol. ATP:5-fluorodeoxyuridine 5'-phosphotransferase (EC 2.7.1.21), no gene assigned.
- PRPP + Mercaptopurine <-> PPi + 6-Thioinosine 5'-monophosphate in the cytosol. 6-thioinosine 5'-monophosphate:diphosphate (EC 2.4.2.8), no gene assigned.
- H2O + NAD + 6-Thioinosine 5'-monophosphate <-> NADH + H+ + 6-Thioxanthine 5'-monophosphate in the cytosol. 6-thioinosine 5'-monophosphate:NAD+ oxidoreductase (EC 1.1.1.205), no gene assigned.
- PRPP + 6-Methylmercaptopurine -> PPi + 6-Methylthioinosine-5'-monophosphate in the cytosol. 6-methylthiopurine 5'-monophosphate ribonucleotide:diphosphate (EC 2.4.2.8), no gene assigned.
- PRPP + Thioguanine <-> PPi + 6-Thioguanosine monophosphate in the cytosol. 6-thioguanosine monophosphate:diphosphate (EC 2.4.2.8), no gene assigned.
- PPi + AMP + L-Glutamate + H+ + 6-Thioguanosine monophosphate -> H2O + ATP + L-Glutamine + 6-Thioxanthine 5'-monophosphate in the cytosol. 6-thioxanthine 5'-monophosphate:L-glutamine amido-ligase (EC 6.3.5.2), no gene assigned.
- H2O + SN-38G -> Glucuronate + SN-38 in the cytosol. SN38 glucuronide glucuronosohydrolase (EC 3.2.1.31), no gene assigned.

Subsystem: Drug metabolism - other enzymes